Steroid metabolism in Bacillus cereus HuB2 9
Subsystem of AGORA2 Bacillus cereus HuB2 9, a genome-scale metabolic model of Bacillus cereus HuB2 9, version 2.01. It holds 4 reactions and 5 genes.

1. Acetyl-CoA:cortisol O-acetyltransferase (ACCOACORAT)
   Acetyl-CoA + cortisol ⇌ Coenzyme A + Hydrocortisone acetate  (cytosol)
   Genes: WP_000476498.1

2. 3alpha,7alpha,24-trihydroxy-5beta-cholestanoyl-CoA oxidoreductase (NAD) (CE5166OR)
   25(S)-trihydroxycoprostanoyl-CoA + Nicotinamide adenine dinucleotide ⇌ 3a,7a-Dihydroxy-5b-24-oxocholestanoyl-CoA + proton + Nicotinamide adenine dinucleotide - reduced  (cytosol)
   Genes: WP_000486372.1 or IGI_RS02650

3. cholesterol ester acylhydrolase (CHEAH)
   Water + cholesterol ester ⇌ R total 2 position + cholesterol + proton  (cytosol)
   Genes: IGI_RS14605

4. ergosterol:NADP+ D24(241)-oxidoreductase (ERGTLOR)
   Ergosterol + Nicotinamide adenine dinucleotide phosphate ⇌ Ergosta-5,7,22,24,(28)-tetraen-3beta-ol + proton + Nicotinamide adenine dinucleotide phosphate - reduced  (cytosol)
   Genes: WP_000008023.1

Genes: WP_000476498.1, WP_000486372.1, IGI_RS02650, IGI_RS14605, WP_000008023.1